NT5032 (franciscozorrilla/melanie_screen_GEMs): Nucleotide Salvage Pathway
Organism: an organism or community that the file does not name
107 reactions and 63 genes.
The model file names no subsystems; reactions are grouped by the subsystem or pathway that their identifiers have in BiGG, VMH, KEGG or MetaCyc, so a group may be only a fragment of its pathway.

1. Adenylate kinase (ADK1), EC 2.7.4.3
   AMP + ATP ⇌ 2 ADP  (cytosol)
   Genes: NZ_CP075979_1_2565

2. Adentylate kinase (GTP) (ADK3), EC 2.7.4.4
   AMP + GTP ⇌ ADP + GDP  (cytosol)
   Genes: NZ_CP075979_1_2631

3. Adenylate cyclase (ADNCYC), EC 4.6.1.1
   ATP → CAMP + Diphosphate  (cytosol)
   Genes: NZ_CP075979_1_2286 or NZ_CP075979_1_368

4. 3',5'-cyclic-nucleotide phosphodiesterase (PDE1), EC 3.1.4.53
   CAMP + H2O → AMP + H+  (cytosol)
   Genes: NZ_CP075979_1_273

5. ADPribose diphosphatase (ADPRDP), EC 3.6.1.13
   ADPribose + H2O → AMP + 2 H+ + Alpha-D-Ribose 5-phosphate  (cytosol)
   Genes: NZ_CP075979_1_1990 or NZ_CP075979_1_2074 or NZ_CP075979_1_2800 or NZ_CP075979_1_817 or NZ_CP075979_1_979

6. ATP amine hydrolysis (spontaneous) (ATPHs), EC 3.5.4.18
   ATP + H+ + H2O → ITP + Ammonium  (cytosol)
   Genes: none (spontaneous)

7. Nucleoside-triphosphatase (ITP) (NTP10), EC 3.6.1.5
   H2O + ITP → H+ + IDP + Phosphate  (cytosol)
   Genes: NZ_CP075979_1_1917

8. Nucleoside triphosphate pyrophosphorylase (itp) (NTPP9), EC 3.6.1.8
   H2O + ITP → H+ + IMP + Diphosphate  (cytosol)
   Genes: NZ_CP075979_1_2432 or NZ_CP075979_1_2659

9. Cytosine deaminase (CSND), EC 3.5.4.1
   Cytosine + H+ + H2O → Ammonium + Uracil  (cytosol)
   Genes: NZ_CP075979_1_34 or NZ_CP075979_1_768

10. Deoxyuridine phosphorylase (DURIPP), EC 2.4.2.4
   Deoxyuridine + Phosphate ⇌ 2-Deoxy-D-ribose 1-phosphate + Uracil  (cytosol)
   Genes: NZ_CP075979_1_1987 or NZ_CP075979_1_2674 or NZ_CP075979_1_931

11. Purine-nucleoside phosphorylase (Deoxyadenosine) (PUNP2), EC 2.4.2.1
   Deoxyadenosine + Phosphate ⇌ 2-Deoxy-D-ribose 1-phosphate + Adenine  (cytosol)
   Genes: NZ_CP075979_1_1564 or NZ_CP075979_1_2674 or NZ_CP075979_1_931

12. Purine-nucleoside phosphorylase (Deoxyguanosine) (PUNP4), EC 2.4.2.4
   Deoxyguanosine + Phosphate ⇌ 2-Deoxy-D-ribose 1-phosphate + Guanine  (cytosol)
   Genes: NZ_CP075979_1_1564 or NZ_CP075979_1_2674

13. Purine-nucleoside phosphorylase (Deoxyinosine) (PUNP6), EC 2.4.2.4
   Deoxyinosine + Phosphate ⇌ 2-Deoxy-D-ribose 1-phosphate + Hypoxanthine  (cytosol)
   Genes: NZ_CP075979_1_1564 or NZ_CP075979_1_2674

14. Thymidine phosphorylase (TMDPP), EC 2.4.2.4
   Phosphate + Thymidine ⇌ 2-Deoxy-D-ribose 1-phosphate + Thymine  (cytosol)
   Genes: NZ_CP075979_1_1987

15. Hypoxanthine phosphoribosyltransferase (Hypoxanthine) (HXPRT), EC 2.4.2.8
   Hypoxanthine + 5-Phospho-alpha-D-ribose 1-diphosphate → IMP + Diphosphate  (cytosol)
   Genes: NZ_CP075979_1_2148 or NZ_CP075979_1_2650

16. Purine-nucleoside phosphorylase (Inosine) (PUNP5), EC 2.4.2.15
   Inosine + Phosphate ⇌ Hypoxanthine + Alpha-D-Ribose 1-phosphate  (cytosol)
   Genes: NZ_CP075979_1_1564 or NZ_CP075979_1_2674

17. Purine-nucleoside phosphorylase (Adenosine) (PUNP1), EC 2.4.2.1
   Adenosine + Phosphate ⇌ Adenine + Alpha-D-Ribose 1-phosphate  (cytosol)
   Genes: NZ_CP075979_1_1564 or NZ_CP075979_1_2674 or NZ_CP075979_1_931

18. Adenine deaminase (ADD), EC 3.5.4.2
   Adenine + H+ + H2O → Hypoxanthine + Ammonium  (cytosol)
   Genes: NZ_CP075979_1_1429 or NZ_CP075979_1_2538

19. Adenine phosphoribosyltransferase (ADPT), EC 2.4.2.8
   Adenine + 5-Phospho-alpha-D-ribose 1-diphosphate → AMP + Diphosphate  (cytosol)
   Genes: NZ_CP075979_1_2114

20. Purine-nucleoside phosphorylase (Guanosine) (PUNP3), EC 2.4.2.15
   Guanosine + Phosphate ⇌ Guanine + Alpha-D-Ribose 1-phosphate  (cytosol)
   Genes: NZ_CP075979_1_1564 or NZ_CP075979_1_2674

21. Guanine phosphoribosyltransferase (GUAPRT), EC 2.4.2.8
   Guanine + 5-Phospho-alpha-D-ribose 1-diphosphate → GMP + Diphosphate  (cytosol)
   Genes: NZ_CP075979_1_2148 or NZ_CP075979_1_2650

22. Guanylate kinase (GMP:ATP) (GK1), EC 2.7.4.8
   ATP + GMP ⇌ ADP + GDP  (cytosol)
   Genes: NZ_CP075979_1_1928 or NZ_CP075979_1_2631

23. 5'-nucleotidase (GMP) (NTD9), EC 3.1.3.5
   GMP + H2O → Guanosine + Phosphate  (cytosol)
   Genes: NZ_CP075979_1_2128

24. Purine-nucleoside phosphorylase (Xanthosine) (PUNP7), EC 2.4.2.1
   Phosphate + Xanthosine ⇌ Alpha-D-Ribose 1-phosphate + Xanthine  (cytosol)
   Genes: NZ_CP075979_1_1564 or NZ_CP075979_1_2674

25. Pyrimidine-nucleoside phosphorylase (uracil) (PYNP2r), EC 2.4.2.3
   Phosphate + Uridine ⇌ Alpha-D-Ribose 1-phosphate + Uracil  (cytosol)
   Genes: NZ_CP075979_1_1987 or NZ_CP075979_1_404

26. Uracil phosphoribosyltransferase (UPPRT), EC 2.4.2.9
   5-Phospho-alpha-D-ribose 1-diphosphate + Uracil → Diphosphate + UMP  (cytosol)
   Genes: NZ_CP075979_1_2028 or NZ_CP075979_1_2383

27. 5'-nucleotidase (UMP) (NTD2), EC 3.1.3.5
   H2O + UMP → Phosphate + Uridine  (cytosol)
   Genes: NZ_CP075979_1_2128 or NZ_CP075979_1_774

28. Uridine kinase  ATPUridine (URIK1), EC 2.7.1.48
   ATP + Uridine → ADP + H+ + UMP  (cytosol)
   Genes: NZ_CP075979_1_1514 or NZ_CP075979_1_1950

29. UMP kinase (UMPK), EC 2.7.4.4
   ATP + UMP ⇌ ADP + UDP  (cytosol)
   Genes: NZ_CP075979_1_1879

30. Uridine kinase (GTP:Uridine) (URIK2), EC 2.7.1.48
   GTP + Uridine → GDP + H+ + UMP  (cytosol)
   Genes: NZ_CP075979_1_1514 or NZ_CP075979_1_1950

31. Xanthine phosphoribosyltransferase (XPPT), EC 2.4.2.8
   5-Phospho-alpha-D-ribose 1-diphosphate + Xanthine → Diphosphate + Xanthosine 5'-phosphate  (cytosol)
   Genes: NZ_CP075979_1_352

32. 5'-nucleotidase (XMP) (NTD10), EC 3.1.3.5
   H2O + Xanthosine 5'-phosphate → Phosphate + Xanthosine  (cytosol)
   Genes: NZ_CP075979_1_2128

33. Xanthosine hydrolase (XTSNH), EC 3.2.2.1
   H2O + Xanthosine → D-Ribose + Xanthine  (cytosol)
   Genes: NZ_CP075979_1_2190

34. Cytidylate kinase (CMP) (CYTK1), EC 2.7.4.25
   ATP + CMP ⇌ ADP + CDP  (cytosol)
   Genes: NZ_CP075979_1_1268

35. Nucleoside-diphosphate kinase (ATP:CDP) (NDPK3), EC 2.7.4.6
   ATP + CDP ⇌ ADP + CTP  (cytosol)
   Genes: NZ_CP075979_1_2159

36. Nucleoside-triphosphatase (CTP) (NTP5), EC 3.6.1.5
   CTP + H2O → CDP + H+ + Phosphate  (cytosol)
   Genes: NZ_CP075979_1_1917

37. Ribonucleoside-diphosphate reductase (CDP) (RNDR3), EC 1.17.4.1
   CDP + Reduced thioredoxin → DCDP + H2O + Oxidized thioredoxin  (cytosol)
   Genes: NZ_CP075979_1_2537 or NZ_CP075979_1_2542 or NZ_CP075979_1_751 or (NZ_CP075979_1_2542 and NZ_CP075979_1_2543)

38. Cytidylate kinase (dCMP) (CYTK2), EC 2.7.4.25
   ATP + DCMP ⇌ ADP + DCDP  (cytosol)
   Genes: NZ_CP075979_1_1268

39. Nucleoside-diphosphate kinase (ATP:dCDP) (NDPK7), EC 2.7.4.6
   ATP + DCDP ⇌ ADP + DCTP  (cytosol)
   Genes: NZ_CP075979_1_2159

40. Nucleoside triphosphate pyrophosphorylase (dctp) (NTPP3), EC 3.6.1.65
   DCTP + H2O → DCMP + H+ + Diphosphate  (cytosol)
   Genes: NZ_CP075979_1_2659

41. 5'-nucleotidase (dCMP) (NTD3), EC 3.1.3.89
   DCMP + H2O → Deoxycytidine + Phosphate  (cytosol)
   Genes: NZ_CP075979_1_2128

42. Deoxycytidine deaminase (DCYTD), EC 3.5.4.5
   Deoxycytidine + H+ + H2O → Deoxyuridine + Ammonium  (cytosol)
   Genes: NZ_CP075979_1_2203

43. Deoxyuridine kinase (ATP:Deoxyuridine) (DURIK1), EC 2.7.1.21
   ATP + Deoxyuridine → ADP + DUMP + H+  (cytosol)
   Genes: NZ_CP075979_1_2390

44. 5'-nucleotidase (dUMP) (NTD1), EC 3.1.3.89
   DUMP + H2O → Deoxyuridine + Phosphate  (cytosol)
   Genes: NZ_CP075979_1_2128 or NZ_CP075979_1_774

45. Thymidylate synthase (TMDS), EC 2.1.1.45
   DUMP + 5,10-Methylenetetrahydrofolate → 7,8-Dihydrofolate + DTMP  (cytosol)
   Genes: NZ_CP075979_1_1449 or NZ_CP075979_1_2605

46. DTMP kinase (DTMPK), EC 2.7.4.9
   ATP + DTMP ⇌ ADP + DTDP  (cytosol)

47. Nucleoside-diphosphate kinase (ATP:dTDP) (NDPK4), EC 2.7.4.6
   ATP + DTDP ⇌ ADP + DTTP  (cytosol)
   Genes: NZ_CP075979_1_2159

48. Nucleoside triphosphate pyrophosphorylase (dttp) (NTPP7), EC 3.6.1.19
   DTTP + H2O → DTMP + H+ + Diphosphate  (cytosol)
   Genes: NZ_CP075979_1_2659

49. 5'-nucleotidase (dTMP) (NTD5), EC 3.1.3.89
   DTMP + H2O → Phosphate + Thymidine  (cytosol)
   Genes: NZ_CP075979_1_2128 or NZ_CP075979_1_774

50. Thymidine kinase (ATP:thymidine) (TMDK1), EC 2.7.1.21
   ATP + Thymidine → ADP + DTMP + H+  (cytosol)
   Genes: NZ_CP075979_1_2390

51. Uridylate kinase (dUMP) (URIDK2r), EC 2.7.4.9
   ATP + DUMP ⇌ ADP + DUDP  (cytosol)
   Genes: NZ_CP075979_1_1879

52. Nucleoside-diphosphate kinase (ATP:dUDP) (NDPK6), EC 2.7.4.6
   ATP + DUDP ⇌ ADP + DUTP  (cytosol)
   Genes: NZ_CP075979_1_2159

53. DUTP diphosphatase (DUTPDP), EC 3.6.1.23
   DUTP + H2O → DUMP + H+ + Diphosphate  (cytosol)
   Genes: NZ_CP075979_1_1632 or NZ_CP075979_1_689

54. Ribonucleoside-diphosphate reductase (CDP) (glutaredoxin) (RNDR3b)
   CDP + Glutaredoxin (reduced) → DCDP + Glutaredoxin (oxidized) + H2O  (cytosol)
   Genes: NZ_CP075979_1_2616

55. Nucleoside triphosphate pyrophosphorylase (ctp) (NTPP4), EC 3.6.1.8
   CTP + H2O → CMP + H+ + Diphosphate  (cytosol)
   Genes: NZ_CP075979_1_2659

56. Ribonucleoside triphosphate reductase  CTP (RNTR3), EC 1.17.4.2
   CTP + Reduced thioredoxin → DCTP + H2O + Oxidized thioredoxin  (cytosol)
   Genes: NZ_CP075979_1_2686 or NZ_CP075979_1_927

57. Ribonucleoside-triphosphate reductase (CTP) (flavodoxin) (RNTR3c)
   CTP + Flavodoxin (reduced) - obsolete → DCTP + H2O + Flavodoxin (oxidized) - obsolete  (cytosol)
   Genes: NZ_CP075979_1_2682

58. Ribonucleoside-triphosphate reductase (CTP) (flavodoxin) (RNTR3c2)
   CTP + 2 Flavodoxin reduced + 2 H+ → DCTP + 2 Flavodoxin semi oxidized + H2O  (cytosol)
   Genes: NZ_CP075979_1_2682

59. Diguanylate cyclase (DGUNC)
   2 GTP → 2 Diphosphate + Cyclic diguanosine monophosphate  (cytosol)
   Genes: NZ_CP075979_1_1009 or NZ_CP075979_1_1075 or NZ_CP075979_1_1148 or NZ_CP075979_1_1937 or NZ_CP075979_1_1968 or NZ_CP075979_1_2546 or NZ_CP075979_1_273 or NZ_CP075979_1_646

60. GTP amine hydrolysis (spontaneous) (GTPHs)
   GTP + H+ + H2O → Ammonium + XTP  (cytosol)
   Genes: none (spontaneous)

61. Nucleoside triphosphate pyrophosphorylase (xtp) (NTPP11), EC 3.6.1.66
   H2O + XTP → H+ + Diphosphate + Xanthosine 5'-phosphate  (cytosol)
   Genes: NZ_CP075979_1_2432

62. Guanylate cyclase (GUACYC), EC 4.6.1.2
   GTP → 3',5'-Cyclic GMP + Diphosphate  (cytosol)
   Genes: NZ_CP075979_1_2286 or NZ_CP075979_1_368

63. 3',5'-cyclic-nucleotide phosphodiesterase (PDE4), EC 3.1.4.35
   3',5'-Cyclic GMP + H2O → GMP + H+  (cytosol)
   Genes: NZ_CP075979_1_273

64. Linear diguanylate phosphodiesterase (LDGUNPD)
   H2O + 5-Phosphoguanylyl(3->5)guanosine → 2 GMP + H+  (cytosol)

65. Nucleoside-diphosphate kinase (ATP:GDP) (NDPK1), EC 2.7.4.6
   ATP + GDP ⇌ ADP + GTP  (cytosol)
   Genes: NZ_CP075979_1_2159

66. Nucleoside-diphosphate kinase (ATP:UDP) (NDPK2), EC 2.7.4.6
   ATP + UDP ⇌ ADP + UTP  (cytosol)
   Genes: NZ_CP075979_1_2159

67. Nucleoside triphosphate pyrophosphorylase (utp) (NTPP8), EC 3.6.1.8
   H2O + UTP → H+ + Diphosphate + UMP  (cytosol)
   Genes: NZ_CP075979_1_2659

68. Ribonucleoside triphosphate reductase  UTP (RNTR4), EC 1.17.4.2
   Reduced thioredoxin + UTP → DUTP + H2O + Oxidized thioredoxin  (cytosol)
   Genes: NZ_CP075979_1_2686 or NZ_CP075979_1_927

69. Ribonucleoside-triphosphate reductase (UTP) (flavodoxin) (RNTR4c)
   UTP + Flavodoxin (reduced) - obsolete → DUTP + H2O + Flavodoxin (oxidized) - obsolete  (cytosol)
   Genes: NZ_CP075979_1_2682

70. Ribonucleoside-triphosphate reductase (UTP) (flavodoxin) (RNTR4c2)
   2 Flavodoxin reduced + 2 H+ + UTP → DUTP + 2 Flavodoxin semi oxidized + H2O  (cytosol)
   Genes: NZ_CP075979_1_2682

71. Nicotinate-nucleotide adenylyltransferase (NNATr), EC 2.7.7.18
   ATP + H+ + Nicotinate D-ribonucleotide ⇌ Deamino-NAD+ + Diphosphate  (cytosol)
   Genes: NZ_CP075979_1_2311

72. 5'-nucleotidase (CMP) (NTD4), EC 3.1.3.91
   CMP + H2O → Cytidine + Phosphate  (cytosol)
   Genes: NZ_CP075979_1_2128

73. Cytidine deaminase (CYTD), EC 3.5.4.5
   Cytidine + H+ + H2O → Ammonium + Uridine  (cytosol)
   Genes: NZ_CP075979_1_2203

74. ATP:cytidine 5'-phosphotransferase (CYTDK1), EC 2.7.1.48
   ATP + Cytidine → ADP + CMP + H+  (cytosol)
   Genes: NZ_CP075979_1_1950

75. Cytidine kinase (GTP) (CYTDK2), EC 2.7.1.48
   Cytidine + GTP → CMP + GDP + H+  (cytosol)
   Genes: NZ_CP075979_1_1514 or NZ_CP075979_1_1950

76. 5'-nucleotidase (AMP) (NTD7), EC 3.1.3.5
   AMP + H2O → Adenosine + Phosphate  (cytosol)
   Genes: NZ_CP075979_1_2128

77. Adenosine deaminase (ADA), EC 3.5.4.4
   Adenosine + H+ + H2O → Inosine + Ammonium  (cytosol)
   Genes: NZ_CP075979_1_2685

78. Inosine hydrolase (INSH), EC 3.2.2.8
   H2O + Inosine → Hypoxanthine + D-Ribose  (cytosol)
   Genes: NZ_CP075979_1_2190

79. Adenosine kinase (ADNK1), EC 2.7.1.74
   Adenosine + ATP → ADP + AMP + H+  (cytosol)
   Genes: NZ_CP075979_1_63

80. Nucleoside-triphosphatase (GTP) (NTP3), EC 3.6.5.6
   GTP + H2O → GDP + H+ + Phosphate  (cytosol)
   Genes: NZ_CP075979_1_1917

81. Nucleoside triphosphate pyrophosphorylase (gtp) (NTPP2), EC 3.6.1.8
   GTP + H2O → GMP + H+ + Diphosphate  (cytosol)
   Genes: NZ_CP075979_1_2659 or NZ_CP075979_1_817

82. Nucleoside triphosphate pyrophosphorylase (atp) (NTPP6), EC 3.6.1.8
   ATP + H2O → AMP + H+ + Diphosphate  (cytosol)
   Genes: NZ_CP075979_1_2659

83. Ribonucleoside-diphosphate reductase (ADP) (RNDR1), EC 1.17.4.1
   ADP + Reduced thioredoxin → DADP + H2O + Oxidized thioredoxin  (cytosol)
   Genes: NZ_CP075979_1_2537 or NZ_CP075979_1_2542 or NZ_CP075979_1_751 or (NZ_CP075979_1_2542 and NZ_CP075979_1_2543)

84. Deoxyadenylate kinase (DADK), EC 2.7.4.3
   ATP + DAMP ⇌ ADP + DADP  (cytosol)
   Genes: NZ_CP075979_1_20 or NZ_CP075979_1_2565

85. Nucleoside-diphosphate kinase (ATP:dADP) (NDPK8), EC 2.7.4.6
   ATP + DADP ⇌ ADP + DATP  (cytosol)
   Genes: NZ_CP075979_1_2159

86. DATP amine hydrolysis (spontaneous) (DATPHs)
   DATP + H+ + H2O → DITP + Ammonium  (cytosol)
   Genes: none (spontaneous)

87. Nucleoside triphosphate pyrophosphorylase (ditp) (NTPP10), EC 3.6.1.66
   DITP + H2O → DIMP + H+ + Diphosphate  (cytosol)
   Genes: NZ_CP075979_1_2432 or NZ_CP075979_1_2659

88. 5'-nucleotidase (dIMP) (NTD12)
   DIMP + H2O → Deoxyinosine + Phosphate  (cytosol)

89. Nucleoside triphosphate pyrophosphorylase (datp) (NTPP5), EC 3.6.1.19
   DATP + H2O → DAMP + H+ + Diphosphate  (cytosol)
   Genes: NZ_CP075979_1_2659

90. 5'-nucleotidase (dAMP) (NTD6), EC 3.1.3.89
   DAMP + H2O → Deoxyadenosine + Phosphate  (cytosol)
   Genes: NZ_CP075979_1_2128

91. Deoxyadenosine deaminase (DADA), EC 3.5.4.4
   Deoxyadenosine + H+ + H2O → Deoxyinosine + Ammonium  (cytosol)
   Genes: NZ_CP075979_1_2685

92. Ribonucleoside-diphosphate reductase (ADP) (glutaredoxin) (RNDR1b)
   ADP + Glutaredoxin (reduced) → DADP + Glutaredoxin (oxidized) + H2O  (cytosol)
   Genes: NZ_CP075979_1_2616

93. Ribonucleoside-diphosphate reductase (GDP) (RNDR2), EC 1.17.4.1
   GDP + Reduced thioredoxin → DGDP + H2O + Oxidized thioredoxin  (cytosol)
   Genes: NZ_CP075979_1_2537 or NZ_CP075979_1_2542 or NZ_CP075979_1_751 or (NZ_CP075979_1_2542 and NZ_CP075979_1_2543)

94. Deoxyguanylate kinase (dGMP:ATP) (DGK1), EC 2.7.4.8
   ATP + DGMP ⇌ ADP + DGDP  (cytosol)
   Genes: NZ_CP075979_1_1928

95. Nucleoside-diphosphate kinase (ATP:dGDP) (NDPK5), EC 2.7.4.6
   ATP + DGDP ⇌ ADP + DGTP  (cytosol)
   Genes: NZ_CP075979_1_2159

96. Nucleoside triphosphate pyrophosphorylase (dgtp) (NTPP1), EC 3.6.1.19
   DGTP + H2O → DGMP + H+ + Diphosphate  (cytosol)
   Genes: NZ_CP075979_1_2659 or NZ_CP075979_1_817

97. 5'-nucleotidase (dGMP) (NTD8), EC 3.1.3.89
   DGMP + H2O → Deoxyguanosine + Phosphate  (cytosol)
   Genes: NZ_CP075979_1_2128

98. Nucleoside triphosphate tripolyhydrolase (NTPTP1), EC 3.1.5.1
   DGTP + H2O → Deoxyguanosine + Inorganic triphosphate  (cytosol)
   Genes: NZ_CP075979_1_2196

99. Ribonucleoside-diphosphate reductase (GDP) (glutaredoxin) (RNDR2b)
   GDP + Glutaredoxin (reduced) → DGDP + Glutaredoxin (oxidized) + H2O  (cytosol)
   Genes: NZ_CP075979_1_2616

100. Ribonucleoside-diphosphate reductase (UDP) (RNDR4), EC 1.17.4.1
   Reduced thioredoxin + UDP → DUDP + H2O + Oxidized thioredoxin  (cytosol)
   Genes: NZ_CP075979_1_2537 or NZ_CP075979_1_2542 or NZ_CP075979_1_751 or (NZ_CP075979_1_2542 and NZ_CP075979_1_2543)

101. Ribonucleoside-diphosphate reductase (UDP) (glutaredoxin) (RNDR4b)
   Glutaredoxin (reduced) + UDP → DUDP + Glutaredoxin (oxidized) + H2O  (cytosol)
   Genes: NZ_CP075979_1_2616

102. Ribonucleoside triphosphate reductase  ATP (RNTR1), EC 1.17.4.2
   ATP + Reduced thioredoxin → DATP + H2O + Oxidized thioredoxin  (cytosol)
   Genes: NZ_CP075979_1_2686 or NZ_CP075979_1_927

103. Ribonucleoside-triphosphate reductase (ATP) (flavodoxin) (RNTR1c)
   ATP + Flavodoxin (reduced) - obsolete → DATP + H2O + Flavodoxin (oxidized) - obsolete  (cytosol)
   Genes: NZ_CP075979_1_2682

104. Ribonucleoside-triphosphate reductase (ATP) (flavodoxin) (RNTR1c2)
   ATP + 2 Flavodoxin reduced + 2 H+ → DATP + 2 Flavodoxin semi oxidized + H2O  (cytosol)
   Genes: NZ_CP075979_1_2682

105. Ribonucleoside triphosphate reductase  GTP (RNTR2), EC 1.17.4.2
   GTP + Reduced thioredoxin → DGTP + H2O + Oxidized thioredoxin  (cytosol)
   Genes: NZ_CP075979_1_2686 or NZ_CP075979_1_927

106. Ribonucleoside-triphosphate reductase (GTP) (flavodoxin) (RNTR2c)
   GTP + Flavodoxin (reduced) - obsolete → DGTP + H2O + Flavodoxin (oxidized) - obsolete  (cytosol)
   Genes: NZ_CP075979_1_2682

107. Ribonucleoside-triphosphate reductase (GTP) (flavodoxin) (RNTR2c2)
   2 Flavodoxin reduced + GTP + 2 H+ → DGTP + 2 Flavodoxin semi oxidized + H2O  (cytosol)
   Genes: NZ_CP075979_1_2682

Genes: NZ_CP075979_1_2685, NZ_CP075979_1_1429, NZ_CP075979_1_2538, NZ_CP075979_1_2565, NZ_CP075979_1_2631, NZ_CP075979_1_2286, NZ_CP075979_1_368, NZ_CP075979_1_63, NZ_CP075979_1_1990, NZ_CP075979_1_2074, NZ_CP075979_1_2800, NZ_CP075979_1_817, NZ_CP075979_1_979, NZ_CP075979_1_2114, NZ_CP075979_1_34, NZ_CP075979_1_768, NZ_CP075979_1_2203, NZ_CP075979_1_1950, NZ_CP075979_1_1514, NZ_CP075979_1_1268, NZ_CP075979_1_20, NZ_CP075979_1_1928, NZ_CP075979_1_1009, NZ_CP075979_1_1075, NZ_CP075979_1_1148, NZ_CP075979_1_1937, NZ_CP075979_1_1968, NZ_CP075979_1_2546, NZ_CP075979_1_273, NZ_CP075979_1_646, NZ_CP075979_1_2390, NZ_CP075979_1_1987, NZ_CP075979_1_2674, NZ_CP075979_1_931, NZ_CP075979_1_1632, NZ_CP075979_1_689, NZ_CP075979_1_2148, NZ_CP075979_1_2650, NZ_CP075979_1_2190, NZ_CP075979_1_2159, NZ_CP075979_1_2311, NZ_CP075979_1_2128, NZ_CP075979_1_774, NZ_CP075979_1_1917, NZ_CP075979_1_2659, NZ_CP075979_1_2432, NZ_CP075979_1_2196, NZ_CP075979_1_1564, NZ_CP075979_1_404, NZ_CP075979_1_2537, NZ_CP075979_1_2542, NZ_CP075979_1_751, NZ_CP075979_1_2543, NZ_CP075979_1_2616, NZ_CP075979_1_2686, NZ_CP075979_1_927, NZ_CP075979_1_2682, NZ_CP075979_1_1449, NZ_CP075979_1_2605, NZ_CP075979_1_1879, NZ_CP075979_1_2028, NZ_CP075979_1_2383, NZ_CP075979_1_352